Path2Models BMID000000141505: Valine, leucine and isoleucine biosynthesis
Organism: Citrobacter koseri (strain ATCC BAA-895 / CDC 4225-83 / SGSC4696)
24 reactions and 30 genes.
The model assigns no subsystems; reactions are grouped by the KEGG pathway of their KEGG reaction, so a group may be only a fragment of its pathway. Arrows are two-way because the pipeline did not curate directions.

- H2O + citraconate(2-) ⇌ D-erythro-3-methylmalate(2-) in the intracellular. R03898 (EC 4.2.1.35), encoded by leuC [CKO_03306] or leuD [CKO_03307]. KEGG R03898.
- NADH(2-) + CO(2) + 2-oxobutanoate ⇌ D-erythro-3-methylmalate(2-) + NAD(+) in the intracellular. (2R,3S)-3-methylmalate:NAD+ oxidoreductase (EC 1.1.1.85, 1.1.1.n5), encoded by leuB [CKO_03305]. KEGG R00994.
- H(+) + NADH(2-) + (2S)-2-isopropyl-3-oxosuccinate(2-) ⇌ NAD(+) + (2R,3S)-3-isopropylmalate(2-) in the intracellular. 3-Isopropylmalate:NAD+ oxidoreductase (EC 1.1.1.85), encoded by leuB [CKO_03305]. KEGG R04426.
- (2R,3S)-3-isopropylmalate(2-) ⇌ 2-isopropylmaleate(2-) + H2O in the intracellular. 3-Isopropylmalate hydro-lyase (EC 4.2.1.33), encoded by leuC [CKO_03306] or leuD [CKO_03307]. KEGG R04001.
- (2S)-2-isopropylmalate(2-) ⇌ 2-isopropylmaleate(2-) + H2O in the intracellular. 2-Isopropylmalate hydro-lyase (EC 4.2.1.33), encoded by leuC [CKO_03306] or leuD [CKO_03307] or MetaCyc_GJ8L_3299_MONOMER or MetaCyc_GJ8L_3300_MONOMER. KEGG R03968.
- H(+) + NADH(2-) + NH4(+) + 4-methyl-2-oxopentanoate ⇌ L-leucine zwitterion + H2O + NAD(+) in the intracellular. L-leucine:NAD+ oxidoreductase (deaminating) (EC 1.4.1.9), encoded by ilvE [CKO_00109]. KEGG R01088.
- 4-methyl-2-oxopentanoate + L-glutamate ⇌ L-leucine zwitterion + 2-oxoglutarate in the intracellular. L-Leucine:2-oxoglutarate aminotransferase (EC 2.6.1.42, 2.6.1.6, 2.6.1.67), encoded by ilvE [CKO_00109] or MetaCyc_GJ8L_109_MONOMER. KEGG R01090.
- 3-methyl-2-oxobutanoate + L-glutamate ⇌ L-valine zwitterion + 2-oxoglutarate in the intracellular. L-Valine:2-oxoglutarate aminotransferase (EC 2.6.1.42, 2.6.1.6), encoded by ilvE [CKO_00109] or alaA [CKO_00505] or avtA [CKO_05030] or MetaCyc_GJ8L_109_MONOMER. KEGG R01214.
- 2-oxoglutarate + L-isoleucine zwitterion ⇌ (S)-3-methyl-2-oxovalerate + L-glutamate in the intracellular. L-Isoleucine:2-oxoglutarate aminotransferase (EC 2.6.1.42, 2.6.1.67), encoded by ilvE [CKO_00109] or MetaCyc_GJ8L_109_MONOMER. KEGG R02199.
- H2O + (S)-3-methyl-2-oxovalerate ⇌ (2R,3R)-2,3-dihydroxy-3-methylpentanoate in the intracellular. (R)-2,3-Dihydroxy-3-methylpentanoate hydro-lyase (EC 4.2.1.9), encoded by ilvD [CKO_00110] or MetaCyc_GJ8L_110_MONOMER. KEGG R05070.
- H(+) + (R)-3-hydroxy-3-methyl-2-oxopentanoate + NADPH ⇌ (2R,3R)-2,3-dihydroxy-3-methylpentanoate + NADP(+) in the intracellular. (R)-2,3-Dihydroxy-3-methylpentanoate:NADP+ oxidoreductase (isomerizing) (EC 1.1.1.86), encoded by ilvC [CKO_00113]. KEGG R05068.
- H(+) + 3-hydroxy-3-methyl-2-oxobutanoate + NADPH ⇌ NADP(+) + 2,3-dihydroxy-3-methylbutanoate in the intracellular. (R)-2,3-Dihydroxy-3-methylbutanoate:NADP+ oxidoreductase (isomerizing) (EC 1.1.1.86), encoded by ilvC [CKO_00113]. KEGG R04440.
- 2,3-dihydroxy-3-methylbutanoate ⇌ H2O + 3-methyl-2-oxobutanoate in the intracellular. 2,3-Dihydroxy-3-methylbutanoate hydro-lyase (EC 4.2.1.9), encoded by ilvD [CKO_00110] or MetaCyc_GJ8L_110_MONOMER. KEGG R01209, R04441.
- H2O + acetyl-CoA(4-) + 3-methyl-2-oxobutanoate ⇌ H(+) + CoA + (2S)-2-isopropylmalate(2-) in the intracellular. acetyl-CoA:3-methyl-2-oxobutanoate C-acetyltransferase (thioester-hydrolysing, carboxymethyl-forming) (EC 2.3.3.13, 4.1.3.12), encoded by leuA [CKO_03304] or MetaCyc_GJ8L_3297_MONOMER. KEGG R01213.
- 3-methyl-2-oxobutanoate + L-alanine zwitterion ⇌ L-valine zwitterion + pyruvate in the intracellular. L-Valine:pyruvate aminotransferase (EC 2.6.1.66), encoded by alaA [CKO_00505] or avtA [CKO_05030] or ilvE [CKO_00109] or MetaCyc_GJ8L_5012_MONOMER. KEGG R01215.
- H(+) + 2-oxobutanoate + pyruvate ⇌ (S)-2-hydroxy-2-ethyl-3-oxobutanoate + CO(2) in the intracellular. pyruvate:2-oxobutanoate acetaldehydetransferase (decarboxylating) (EC 2.2.1.6, 4.1.3.18), encoded by ilvN [CKO_00011] or ilvB [CKO_00013] or ilvG [CKO_00107] or ilvM [CKO_00108] or ilvN [CKO_03300] or ilvI [CKO_03301] or MetaCyc_GJ8L_11_MONOMER or MetaCyc_GJ8L_12_MONOMER or MetaCyc_GJ8L_107_MONOMER or MetaCyc_GJ8L_108_MONOMER or MetaCyc_GJ8L_3293_MONOMER or MetaCyc_GJ8L_3294_MONOMER. KEGG R08648.
- (S)-2-hydroxy-2-ethyl-3-oxobutanoate ⇌ (R)-3-hydroxy-3-methyl-2-oxopentanoate in the intracellular. (S)-2-Aceto-2-hydroxybutanoate:NADP+ oxidoreductase (isomerizing) (EC 1.1.1.86, 5.4.99.3), encoded by ilvC [CKO_00113]. KEGG R05069.
- H(+) + 2 pyruvate ⇌ CO(2) + 2-acetyllactate in the intracellular. pyruvate:pyruvate acetaldehydetransferase (decarboxylating) (EC 2.2.1.6, 4.1.3.18), encoded by ilvN [CKO_00011] or ilvB [CKO_00013] or ilvG [CKO_00107] or ilvM [CKO_00108] or ilvN [CKO_03300] or ilvI [CKO_03301] or MetaCyc_GJ8L_11_MONOMER or MetaCyc_GJ8L_12_MONOMER or MetaCyc_GJ8L_107_MONOMER or MetaCyc_GJ8L_108_MONOMER or MetaCyc_GJ8L_3293_MONOMER or MetaCyc_GJ8L_3294_MONOMER. KEGG R00006, R00226.
- 3-hydroxy-3-methyl-2-oxobutanoate ⇌ 2-acetyllactate in the intracellular. 2-Acetolactate methylmutase (EC 1.1.1.86, 5.4.99.3), encoded by ilvC [CKO_00113]. KEGG R03052, R05071.
- H(+) + (2S)-2-isopropyl-3-oxosuccinate(2-) ⇌ CO(2) + 4-methyl-2-oxopentanoate in the intracellular. R01652 (EC 1.1.1.85), encoded by leuB [CKO_03305]. KEGG R01652.
- H(+) + NADH(2-) + NH4(+) + 3-methyl-2-oxobutanoate ⇌ L-valine zwitterion + H2O + NAD(+) in the intracellular. L-Valine:NAD+ oxidoreductase(deaminating) (EC 1.4.1.23, 1.4.1.9), encoded by ilvE [CKO_00109] or alaA [CKO_00505] or avtA [CKO_05030]. KEGG R01434.
- H2O + L-isoleucine zwitterion + NAD(+) ⇌ H(+) + NADH(2-) + NH4(+) + (S)-3-methyl-2-oxovalerate in the intracellular. L-Isoleucine:NAD+ oxidoreductase(deaminating) (EC 1.4.1.9), encoded by ilvE [CKO_00109]. KEGG R02196.
- NH4(+) + 2-oxobutanoate ⇌ L-threonine zwitterion in the intracellular. L-threonine ammonia-lyase (2-oxobutanoate-forming) (EC 4.3.1.19), encoded by ilvA [CKO_00111] or tdcB [CKO_04517] or MetaCyc_GJ8L_111_MONOMER or MetaCyc_GJ8L_4503_MONOMER. KEGG R00996.
- H2O + citraconate(2-) ⇌ D-citramalate(2-) in the intracellular. (R)-2-Methylmalate hydro-lyase (EC 4.2.1.35), encoded by leuC [CKO_03306] or leuD [CKO_03307]. KEGG R03896.

Genes: ilvA, tdcB, MetaCyc_GJ8L_111_MONOMER, MetaCyc_GJ8L_4503_MONOMER, ilvE, alaA, avtA, MetaCyc_GJ8L_109_MONOMER, leuC, leuD, leuB, ilvC, MetaCyc_GJ8L_3299_MONOMER, MetaCyc_GJ8L_3300_MONOMER, leuA, MetaCyc_GJ8L_3297_MONOMER, MetaCyc_GJ8L_5012_MONOMER, ilvD, MetaCyc_GJ8L_110_MONOMER, ilvN, ilvB, ilvG, ilvM, ilvI, MetaCyc_GJ8L_11_MONOMER, MetaCyc_GJ8L_12_MONOMER, MetaCyc_GJ8L_107_MONOMER, MetaCyc_GJ8L_108_MONOMER, MetaCyc_GJ8L_3293_MONOMER, MetaCyc_GJ8L_3294_MONOMER